iEC55989_1330 (pascalaldo/bigg_models_data): Cell Envelope Biosynthesis
Organism: an organism or community that the file does not name
132 reactions and 49 genes.
The model file names no subsystems; reactions are grouped by the subsystem or pathway that their identifiers have in BiGG, VMH, KEGG or MetaCyc, so a group may be only a fragment of its pathway.

- Acetoacetyl-ACP + H+ + NADPH <-> (3R)-3-Hydroxyacyl-[acyl-carrier protein] + NADP+ in the cytosol. 3-oxoacyl-[acyl-carrier-protein] reductase (n-C4:0) (EC 1.1.1.100), encoded by EC55989_1205.
- (3R)-3-Hydroxyacyl-[acyl-carrier protein] -> But-2-enoyl-[acyl-carrier protein] + H2O in the cytosol. 3-hydroxyacyl-[acyl-carrier-protein] dehydratase (n-C4:0) (EC 4.2.1.58), encoded by EC55989_1003 or EC55989_0174.
- But-2-enoyl-[acyl-carrier protein] + H+ + NADH -> Butyryl-ACP (n-C4:0ACP) + NAD+ in the cytosol. enoyl-[acyl-carrier-protein] reductase (NADH) (n-C4:0) (EC 2.3.1.-), encoded by EC55989_1450.
- Butyryl-ACP (n-C4:0ACP) + H+ + Malonyl-[acyl-carrier protein] -> 3-Oxohexanoyl-[acyl-carrier protein] + acyl carrier protein + CO2 in the cytosol. 3-oxoacyl-[acyl-carrier-protein] synthase (n-C6:0) (EC 2.3.1.86), encoded by EC55989_1207 or EC55989_2567.
- 3-Oxohexanoyl-[acyl-carrier protein] + H+ + NADPH <-> (R)-3-Hydroxyhexanoyl-[acyl-carrier protein] + NADP+ in the cytosol. 3-oxoacyl-[acyl-carrier-protein] reductase (n-C6:0) (EC 1.1.1.100, 2.3.1.-, 2.3.1.85), encoded by EC55989_1205.
- (R)-3-Hydroxyhexanoyl-[acyl-carrier protein] -> H2O + trans-Hex-2-enoyl-[acyl-carrier protein] in the cytosol. 3-hydroxyacyl-[acyl-carrier-protein] dehydratase (n-C6:0) (EC 2.3.1.-, 2.3.1.85, 2.3.1.86), encoded by EC55989_1003 or EC55989_0174.
- H+ + NADH + trans-Hex-2-enoyl-[acyl-carrier protein] -> Hexanoyl-ACP (n-C6:0ACP) + NAD+ in the cytosol. enoyl-[acyl-carrier-protein] reductase (NADH) (n-C6:0) (EC 2.3.1.-), encoded by EC55989_1450.
- H+ + Hexanoyl-ACP (n-C6:0ACP) + Malonyl-[acyl-carrier protein] -> 3-Oxooctanoyl-[acyl-carrier protein] + acyl carrier protein + CO2 in the cytosol. 3-oxoacyl-[acyl-carrier-protein] synthase (n-C8:0) (EC 2.3.1.86), encoded by EC55989_2567 or EC55989_1207.
- 3-Oxooctanoyl-[acyl-carrier protein] + H+ + NADPH <-> (R)-3-Hydroxyoctanoyl-[acyl-carrier protein] + NADP+ in the cytosol. 3-oxoacyl-[acyl-carrier-protein] reductase (n-C8:0) (EC 1.1.1.100, 2.3.1.-, 2.3.1.85), encoded by EC55989_1205.
- (R)-3-Hydroxyoctanoyl-[acyl-carrier protein] -> H2O + trans-Oct-2-enoyl-[acyl-carrier protein] in the cytosol. 3-hydroxyacyl-[acyl-carrier-protein] dehydratase (n-C8:0) (EC 2.3.1.-, 2.3.1.85, 2.3.1.86), encoded by EC55989_1003 or EC55989_0174.
- H+ + NADH + trans-Oct-2-enoyl-[acyl-carrier protein] -> NAD+ + Octanoyl-ACP (n-C8:0ACP) in the cytosol. enoyl-[acyl-carrier-protein] reductase (NADH) (n-C8:0) (EC 2.3.1.-), encoded by EC55989_1450.
- H+ + Malonyl-[acyl-carrier protein] + Octanoyl-ACP (n-C8:0ACP) -> 3-Oxodecanoyl-[acyl-carrier protein] + acyl carrier protein + CO2 in the cytosol. 3-oxoacyl-[acyl-carrier-protein] synthase (n-C10:0) (EC 2.3.1.86), encoded by EC55989_2567 or EC55989_1207.
- 3-Oxodecanoyl-[acyl-carrier protein] + H+ + NADPH <-> (R)-3-Hydroxydecanoyl-[acyl-carrier protein] + NADP+ in the cytosol. 3-oxoacyl-[acyl-carrier-protein] reductase (n-C10:0) (EC 1.1.1.100, 2.3.1.-, 2.3.1.85), encoded by EC55989_1205.
- (R)-3-Hydroxydecanoyl-[acyl-carrier protein] -> H2O + trans-Dec-2-enoyl-[acyl-carrier protein] in the cytosol. 3-hydroxyacyl-[acyl-carrier-protein] dehydratase (n-C10:0) (EC 2.3.1.-, 2.3.1.85, 2.3.1.86), encoded by EC55989_1003 or EC55989_0174.
- H+ + NADH + trans-Dec-2-enoyl-[acyl-carrier protein] -> Decanoyl-ACP (n-C10:0ACP) + NAD+ in the cytosol. enoyl-[acyl-carrier-protein] reductase (NADH) (n-C10:0) (EC 2.3.1.-), encoded by EC55989_1450.
- Decanoyl-ACP (n-C10:0ACP) + H+ + Malonyl-[acyl-carrier protein] -> 3-Oxododecanoyl-[acyl-carrier protein] + acyl carrier protein + CO2 in the cytosol. 3-oxoacyl-[acyl-carrier-protein] synthase (n-C12:0) (EC 2.3.1.86), encoded by EC55989_1207 or EC55989_2567.
- 3-Oxododecanoyl-[acyl-carrier protein] + H+ + NADPH <-> (R)-3-Hydroxydodecanoyl-[acyl-carrier protein] + NADP+ in the cytosol. 3-oxoacyl-[acyl-carrier-protein] reductase (n-C12:0) (EC 1.1.1.100, 2.3.1.-, 2.3.1.85), encoded by EC55989_1205.
- (R)-3-Hydroxydodecanoyl-[acyl-carrier protein] -> H2O + trans-Dodec-2-enoyl-[acyl-carrier protein] in the cytosol. 3-hydroxyacyl-[acyl-carrier-protein] dehydratase (n-C12:0) (EC 2.3.1.-, 2.3.1.85, 2.3.1.86), encoded by EC55989_0174 or EC55989_1003.
- H+ + NADH + trans-Dodec-2-enoyl-[acyl-carrier protein] -> Dodecanoyl-ACP (n-C12:0ACP) + NAD+ in the cytosol. enoyl-[acyl-carrier-protein] reductase (NADH) (n-C12:0) (EC 2.3.1.-), encoded by EC55989_1450.
- Dodecanoyl-ACP (n-C12:0ACP) + H+ + Malonyl-[acyl-carrier protein] -> 3-Oxotetradecanoyl-[acyl-carrier protein] + acyl carrier protein + CO2 in the cytosol. 3-oxoacyl-[acyl-carrier-protein] synthase (n-C14:0) (EC 2.3.1.86), encoded by EC55989_2567 or EC55989_1207.
- 3-Oxotetradecanoyl-[acyl-carrier protein] + H+ + NADPH <-> (R)-3-Hydroxytetradecanoyl-[acyl-carrier protein] + NADP+ in the cytosol. 3-oxoacyl-[acyl-carrier-protein] reductase (n-C14:0) (EC 1.1.1.100, 2.3.1.-, 2.3.1.85), encoded by EC55989_1205.
- (R)-3-Hydroxytetradecanoyl-[acyl-carrier protein] -> H2O + trans-Tetradec-2-enoyl-[acyl-carrier protein] in the cytosol. 3-hydroxyacyl-[acyl-carrier-protein] dehydratase (n-C14:0) (EC 2.3.1.-, 2.3.1.85, 2.3.1.86), encoded by EC55989_1003 or EC55989_0174.
- H+ + NADH + trans-Tetradec-2-enoyl-[acyl-carrier protein] -> Myristoyl-ACP (n-C14:0ACP) + NAD+ in the cytosol. enoyl-[acyl-carrier-protein] reductase (NADH) (n-C14:0) (EC 2.3.1.-), encoded by EC55989_1450.
- H+ + Malonyl-[acyl-carrier protein] + Myristoyl-ACP (n-C14:0ACP) -> 3-Oxohexadecanoyl-[acyl-carrier protein] + acyl carrier protein + CO2 in the cytosol. 3-oxoacyl-[acyl-carrier-protein] synthase (n-C16:0) (EC 2.3.1.86), encoded by EC55989_2567 or EC55989_1207.
- 3-Oxohexadecanoyl-[acyl-carrier protein] + H+ + NADPH <-> R-3-hydroxypalmitoyl-[acyl-carrier protein] + NADP+ in the cytosol. 3-oxoacyl-[acyl-carrier-protein] reductase (n-C16:0) (EC 1.1.1.100, 2.3.1.-, 2.3.1.85), encoded by EC55989_1205.
- R-3-hydroxypalmitoyl-[acyl-carrier protein] -> H2O + trans-Hexadec-2-enoyl-[acyl-carrier protein] in the cytosol. 3-hydroxyacyl-[acyl-carrier-protein] dehydratase (n-C16:0) (EC 2.3.1.-, 2.3.1.85, 2.3.1.86), encoded by EC55989_1003 or EC55989_0174.
- H+ + NADH + trans-Hexadec-2-enoyl-[acyl-carrier protein] -> NAD+ + Palmitoyl-ACP (n-C16:0ACP) in the cytosol. enoyl-[acyl-carrier-protein] reductase (NADH) (n-C16:0) (EC 1.3.1.9), encoded by EC55989_1450.
- H+ + Malonyl-[acyl-carrier protein] + Palmitoyl-ACP (n-C16:0ACP) -> 3-Oxooctadecanoyl-[acyl-carrier protein] + acyl carrier protein + CO2 in the cytosol. 3-oxoacyl-[acyl-carrier-protein] synthase (n-C18:0) (EC 2.3.1.41), encoded by EC55989_1207 or EC55989_2567.
- 3-Oxooctadecanoyl-[acyl-carrier protein] + H+ + NADPH <-> (R)-3-Hydroxyoctadecanoyl-[acyl-carrier protein] + NADP+ in the cytosol. 3-oxoacyl-[acyl-carrier-protein] reductase (n-C18:0) (EC 1.1.1.100), encoded by EC55989_1205.
- (R)-3-Hydroxyoctadecanoyl-[acyl-carrier protein] -> H2O + trans-octadec-2-enoyl-[acyl-carrier protein] in the cytosol. 3-hydroxyacyl-[acyl-carrier-protein] dehydratase (n-C18:0) (EC 2.3.1.-, 4.2.1.-, 4.2.1.61), encoded by EC55989_1003 or EC55989_0174.
- H+ + NADH + trans-octadec-2-enoyl-[acyl-carrier protein] -> NAD+ + Octadecanoyl-ACP (n-C18:0ACP) in the cytosol. enoyl-[acyl-carrier-protein] reductase (NADH) (n-C18:0) (EC 1.3.1.9), encoded by EC55989_1450.
- H+ + NADPH + trans-octadec-2-enoyl-[acyl-carrier protein] -> NADP+ + Octadecanoyl-ACP (n-C18:0ACP) in the cytosol. enoyl-[acyl-carrier-protein] reductase (NADPH) (n-C18:0) (EC 1.3.1.10), encoded by EC55989_1450.
- acyl carrier protein + ATP + tetradecanoate (n-C14:0) -> AMP + Myristoyl-ACP (n-C14:0ACP) + Diphosphate in the cytosol. acyl-[acyl-carrier-protein] synthetase (n-C14:0) (EC 6.2.1.20), encoded by EC55989_3112 and EC55989_1206.
- H2O + Myristoyl-ACP (n-C14:0ACP) -> acyl carrier protein + H+ + tetradecanoate (n-C14:0) in the cytosol. fatty-acyl-ACP hydrolase (EC 3.1.2.14), encoded by EC55989_0413.
- acyl carrier protein + ATP + tetradecenoate (n-C14:1) -> AMP + Diphosphate + cis-tetradec-7-enoyl-[acyl-carrier protein] (n-C14:1) in the cytosol. acyl-[acyl-carrier-protein] synthetase  (n-C14:1) (EC 6.2.1.20), encoded by EC55989_3112 and EC55989_1206.
- H+ + Malonyl-[acyl-carrier protein] + cis-tetradec-7-enoyl-[acyl-carrier protein] (n-C14:1) -> 3-oxo-cis-palm-9-eoyl-[acyl-carrier protein] + acyl carrier protein + CO2 in the cytosol. 3-oxoacyl-[acyl-carrier-protein] synthase (n-C16:1) (EC 2.3.1.41), encoded by EC55989_2567.
- 3-oxo-cis-palm-9-eoyl-[acyl-carrier protein] + H+ + NADPH -> (R)-3-hydroxy-cis-palm-9-eoyl-[acyl-carrier protein] + NADP+ in the cytosol. 3-oxoacyl-[acyl-carrier-protein] reductase (n-C16:1) (EC 1.1.1.100), encoded by EC55989_1205.
- (R)-3-hydroxy-cis-palm-9-eoyl-[acyl-carrier protein] -> H2O + trans-3-cis-9-palmitoleoyl-[acyl-carrier protein] in the cytosol. 3-hydroxyacyl-[acyl-carrier-protein] dehydratase (n-C16:1) (EC 4.2.1.61), encoded by EC55989_0174 or EC55989_1003.
- H+ + NADH + trans-3-cis-9-palmitoleoyl-[acyl-carrier protein] -> cis-hexadec-9-enoyl-[acyl-carrier protein] (n-C16:1) + NAD+ in the cytosol. enoyl-[acyl-carrier-protein] reductase (NADH) (n-C16:1) (EC 1.3.1.9), encoded by EC55989_1450.
- H+ + cis-hexadec-9-enoyl-[acyl-carrier protein] (n-C16:1) + Malonyl-[acyl-carrier protein] -> 3-oxo-cis-vacc-11-enoyl-[acyl-carrier protein] + acyl carrier protein + CO2 in the cytosol. 3-oxoacyl-[acyl-carrier-protein] synthase (n-C18:1) (EC 2.3.1.179), encoded by EC55989_1207.
- 3-oxo-cis-vacc-11-enoyl-[acyl-carrier protein] + H+ + NADPH -> (R)-3-hydroxy-cis-vacc-11-enoyl-[acyl-carrier protein] + NADP+ in the cytosol. 3-oxoacyl-[acyl-carrier-protein] reductase (n-C18:1) (EC 1.1.1.100), encoded by EC55989_1205.
- (R)-3-hydroxy-cis-vacc-11-enoyl-[acyl-carrier protein] -> H2O + trans-3-cis-11-vacceoyl-[acyl-carrier protein] in the cytosol. 3-hydroxyacyl-[acyl-carrier-protein] dehydratase (n-C18:1) (EC 4.2.1.61), encoded by EC55989_1003 or EC55989_0174.
- H+ + NADH + trans-3-cis-11-vacceoyl-[acyl-carrier protein] -> NAD+ + cis-octadec-11-enoyl-[acyl-carrier protein] (n-C18:1) in the cytosol. enoyl-[acyl-carrier-protein] reductase (NADH) (n-C18:1) (EC 1.3.1.9), encoded by EC55989_1450.
- H+ + NADPH + trans-3-cis-11-vacceoyl-[acyl-carrier protein] -> NADP+ + cis-octadec-11-enoyl-[acyl-carrier protein] (n-C18:1) in the cytosol. enoyl-[acyl-carrier-protein] reductase (NADPH) (n-C18:1) (EC 1.3.1.10), encoded by EC55989_1450.
- acyl carrier protein + ATP + Hexadecanoate (n-C16:0) -> AMP + Palmitoyl-ACP (n-C16:0ACP) + Diphosphate in the cytosol. acyl-[acyl-carrier-protein] synthetase  (n-C16:0) (EC 6.2.1.20), encoded by EC55989_3112 and EC55989_1206.
- H2O + Palmitoyl-ACP (n-C16:0ACP) -> acyl carrier protein + H+ + Hexadecanoate (n-C16:0) in the cytosol. fatty-acyl-ACP hydrolase (EC 3.1.2.14), encoded by EC55989_0413.
- acyl carrier protein + ATP + Hexadecenoate (n-C16:1) -> AMP + cis-hexadec-9-enoyl-[acyl-carrier protein] (n-C16:1) + Diphosphate in the cytosol. acyl-[acyl-carrier-protein] synthetase  (n-C16:1), encoded by EC55989_3112 and EC55989_1206.
- H2O + cis-hexadec-9-enoyl-[acyl-carrier protein] (n-C16:1) -> acyl carrier protein + H+ + Hexadecenoate (n-C16:1) in the cytosol. fatty-acyl-ACP hydrolase (EC 3.1.2.14), encoded by EC55989_0413.
- acyl carrier protein + ATP + octadecenoate (n-C18:1) -> AMP + cis-octadec-11-enoyl-[acyl-carrier protein] (n-C18:1) + Diphosphate in the cytosol. acyl-[acyl-carrier-protein] synthetase  (n-C18:1), encoded by EC55989_3112 and EC55989_1206.
- acyl carrier protein + ATP + octadecanoate (n-C18:0) -> AMP + Octadecanoyl-ACP (n-C18:0ACP) + Diphosphate in the cytosol. acyl-[acyl-carrier-protein] synthetase  (n-C18:0) (EC 6.2.1.20), encoded by EC55989_3112 and EC55989_1206.
- acyl carrier protein + ATP + Dodecanoate (n-C12:0) -> AMP + Dodecanoyl-ACP (n-C12:0ACP) + Diphosphate in the cytosol. acyl-[acyl-carrier-protein] synthetase  (n-C12:0) (EC 6.2.1.), encoded by EC55989_3112 and EC55989_1206.
- Dodecanoyl-ACP (n-C12:0ACP) + H2O -> acyl carrier protein + Dodecanoate (n-C12:0) + H+ in the cytosol. fatty-acyl-ACP hydrolase (EC 3.1.2.21), encoded by EC55989_0413.
- acyl carrier protein + ATP + Decanoate (n-C10:0) -> AMP + Decanoyl-ACP (n-C10:0ACP) + Diphosphate in the cytosol. acyl-[acyl-carrier-protein] synthetase  (n-C10:0) (EC 6.2.1.20), encoded by EC55989_3112 and EC55989_1206.
- Decanoyl-ACP (n-C10:0ACP) + H2O -> acyl carrier protein + Decanoate (n-C10:0) + H+ in the cytosol. fatty-acyl-ACP hydrolase (EC 3.1.2.21), encoded by EC55989_0413.
- acyl carrier protein + ATP + octanoate (n-C8:0) -> AMP + Octanoyl-ACP (n-C8:0ACP) + Diphosphate in the cytosol. acyl-[acyl-carrier-protein] synthetase  (n-C8:0) (EC 6.2.1.), encoded by EC55989_3112 and EC55989_1206.
- H2O + Octanoyl-ACP (n-C8:0ACP) -> acyl carrier protein + H+ + octanoate (n-C8:0) in the cytosol. fatty-acyl-ACP hydrolase (EC 3.1.2.21), encoded by EC55989_0413.
- H+ + NADPH + trans-3-cis-9-palmitoleoyl-[acyl-carrier protein] -> cis-hexadec-9-enoyl-[acyl-carrier protein] (n-C16:1) + NADP+ in the cytosol. enoyl-[acyl-carrier-protein] reductase (NADPH) (n-C16:1) (EC 1.3.1.10), encoded by EC55989_1450.
- H2O + cis-tetradec-7-enoyl-[acyl-carrier protein] (n-C14:1) -> acyl carrier protein + H+ + tetradecenoate (n-C14:1) in the cytosol. fatty-acyl-ACP hydrolase (EC 3.1.2.14), encoded by EC55989_0413.
- H+ + NADPH + trans-Hexadec-2-enoyl-[acyl-carrier protein] -> NADP+ + Palmitoyl-ACP (n-C16:0ACP) in the cytosol. enoyl-[acyl-carrier-protein] reductase (NADPH) (n-C16:0) (EC 1.3.1.10), encoded by EC55989_1450.
- H+ + NADPH + trans-Tetradec-2-enoyl-[acyl-carrier protein] -> Myristoyl-ACP (n-C14:0ACP) + NADP+ in the cytosol. enoyl-[acyl-carrier-protein] reductase (NADPH) (n-C14:0) (EC 2.3.1.86), encoded by EC55989_1450.
- H+ + NADPH + trans-Dodec-2-enoyl-[acyl-carrier protein] -> Dodecanoyl-ACP (n-C12:0ACP) + NADP+ in the cytosol. enoyl-[acyl-carrier-protein] reductase (NADPH) (n-C12:0) (EC 2.3.1.86), encoded by EC55989_1450.
- H+ + NADPH + trans-Dec-2-enoyl-[acyl-carrier protein] -> Decanoyl-ACP (n-C10:0ACP) + NADP+ in the cytosol. enoyl-[acyl-carrier-protein] reductase (NADPH) (n-C10:0) (EC 2.3.1.86), encoded by EC55989_1450.
- trans-Dec-2-enoyl-[acyl-carrier protein] <-> cis-dec-3-enoyl-[acyl-carrier protein] (n-C10:1) in the cytosol. trans-2-decenoyl-ACP isomerase, encoded by EC55989_1003.
- cis-dec-3-enoyl-[acyl-carrier protein] (n-C10:1) + H+ + Malonyl-[acyl-carrier protein] -> 3-oxo-cis-dodec-5-enoyl-[acyl-carrier protein] + acyl carrier protein + CO2 in the cytosol. 3-oxoacyl-[acyl-carrier-protein] synthase (n-C12:1) (EC 2.3.1.41), encoded by EC55989_2567.
- 3-oxo-cis-dodec-5-enoyl-[acyl-carrier protein] + H+ + NADPH -> (R)-3-hydroxy-cis-dodec-5-enoyl-[acyl-carrier protein] + NADP+ in the cytosol. 3-oxoacyl-[acyl-carrier-protein] reductase (n-C12:1) (EC 1.1.1.100), encoded by EC55989_1205.
- (R)-3-hydroxy-cis-dodec-5-enoyl-[acyl-carrier protein] -> H2O + trans-3-cis-5-dodecenoyl-[acyl-carrier protein] in the cytosol. 3-hydroxyacyl-[acyl-carrier-protein] dehydratase (n-C12:1) (EC 4.2.1.61), encoded by EC55989_0174 or EC55989_1003.
- H+ + NADH + trans-3-cis-5-dodecenoyl-[acyl-carrier protein] -> cis-dodec-5-enoyl-[acyl-carrier protein] (n-C12:1) + NAD+ in the cytosol. enoyl-[acyl-carrier-protein] reductase (NADH) (n-C12:1) (EC 1.3.1.9), encoded by EC55989_1450.
- cis-dodec-5-enoyl-[acyl-carrier protein] (n-C12:1) + H+ + Malonyl-[acyl-carrier protein] -> 3-oxo-cis-myristol-7-eoyl-[acyl-carrier protein] + acyl carrier protein + CO2 in the cytosol. 3-oxoacyl-[acyl-carrier-protein] synthase (n-C14:1) (EC 2.3.1.41), encoded by EC55989_2567.
- 3-oxo-cis-myristol-7-eoyl-[acyl-carrier protein] + H+ + NADPH -> (R)-3-hydroxy-cis-myristol-7-eoyl-[acyl-carrier protein] + NADP+ in the cytosol. 3-oxoacyl-[acyl-carrier-protein] reductase (n-C14:1) (EC 1.1.1.100), encoded by EC55989_1205.
- (R)-3-hydroxy-cis-myristol-7-eoyl-[acyl-carrier protein] -> H2O + trans-3-cis-7-myristoleoyl-[acyl-carrier protein] in the cytosol. 3-hydroxyacyl-[acyl-carrier-protein] dehydratase (n-C14:1) (EC 4.2.1.61), encoded by EC55989_1003 or EC55989_0174.
- H+ + NADH + trans-3-cis-7-myristoleoyl-[acyl-carrier protein] -> NAD+ + cis-tetradec-7-enoyl-[acyl-carrier protein] (n-C14:1) in the cytosol. enoyl-[acyl-carrier-protein] reductase (NADH) (n-C14:1) (EC 1.3.1.9), encoded by EC55989_1450.
- H+ + NADPH + trans-3-cis-7-myristoleoyl-[acyl-carrier protein] -> NADP+ + cis-tetradec-7-enoyl-[acyl-carrier protein] (n-C14:1) in the cytosol. enoyl-[acyl-carrier-protein] reductase (NADPH) (n-C14:1) (EC 1.3.1.10), encoded by EC55989_1450.
- H+ + NADPH + trans-3-cis-5-dodecenoyl-[acyl-carrier protein] -> cis-dodec-5-enoyl-[acyl-carrier protein] (n-C12:1) + NADP+ in the cytosol. enoyl-[acyl-carrier-protein] reductase (NADPH) (n-C12:1) (EC 1.3.1.10), encoded by EC55989_1450.
- H+ + NADPH + trans-Oct-2-enoyl-[acyl-carrier protein] -> NADP+ + Octanoyl-ACP (n-C8:0ACP) in the cytosol. enoyl-[acyl-carrier-protein] reductase (NADPH) (n-C8:0) (EC 2.3.1.86), encoded by EC55989_1450.
- H+ + NADPH + trans-Hex-2-enoyl-[acyl-carrier protein] -> Hexanoyl-ACP (n-C6:0ACP) + NADP+ in the cytosol. enoyl-[acyl-carrier-protein] reductase (NADPH) (n-C6:0) (EC 2.3.1.86), encoded by EC55989_1450.
- But-2-enoyl-[acyl-carrier protein] + H+ + NADPH -> Butyryl-ACP (n-C4:0ACP) + NADP+ in the cytosol. enoyl-[acyl-carrier-protein] reductase (NADPH) (n-C4:0) (EC 2.3.1.86), encoded by EC55989_1450.
- 2 D-Alanine + ATP <-> ADP + D-Alanyl-D-alanine + H+ + Phosphate in the cytosol. D-alanine-D-alanine ligase (reversible) (EC 6.3.2.4), encoded by EC55989_0386 or EC55989_0088.
- D-Alanyl-D-alanine + ATP + UDP-N-acetylmuramoyl-L-alanyl-D-gamma-glutamyl-meso-2,6-diaminopimelate -> ADP + H+ + Phosphate + UDP-N-acetylmuramoyl-L-alanyl-D-glutamyl-meso-2,6-diaminopimeloyl-D-alanyl-D-alanine in the cytosol. UDP-N-acetylmuramoyl-L-alanyl-D-glutamyl-meso-2,6-diaminopimeloyl-D-alanyl-D-alanine synthetase (EC 6.3.2.10), encoded by EC55989_0082.
- Undecaprenyl phosphate + UDP-N-acetylmuramoyl-L-alanyl-D-glutamyl-meso-2,6-diaminopimeloyl-D-alanyl-D-alanine -> Undecaprenyl-diphospho-N-acetylmuramoyl-L-alanyl-D-glutamyl-meso-2,6-diaminopimeloyl-D-alanyl-D-alanine + UMP in the cytosol. phospho-N-acetylmuramoyl-pentapeptide-transferase (meso-2,6-diaminopimelate) (EC 2.7.8.13), encoded by EC55989_0083.
- UDP-N-acetyl-D-glucosamine + Undecaprenyl-diphospho-N-acetylmuramoyl-L-alanyl-D-glutamyl-meso-2,6-diaminopimeloyl-D-alanyl-D-alanine -> H+ + Undecaprenyl-diphospho-N-acetylmuramoyl-(N-acetylglucosamine)-L-ala-D-glu-meso-2,6-diaminopimeloyl-D-ala-D-ala + UDP in the cytosol. UDP-N-acetylglucosamine-N-acetylmuramyl-(pentapeptide)pyrophosphoryl-undecaprenol N-acetylglucosamine transferase (EC 2.4.1.227), encoded by EC55989_0086.
- Ethanolamine -> Acetaldehyde + Ammonium in the cytosol. Ethanolamine ammonia-lyase (EC 4.3.1.7), encoded by EC55989_2729 and EC55989_2730.
- ATP [cytosol] + CoA [cytosol] + Decanoate (n-C10:0) [periplasm] + H+ [periplasm] -> AMP [cytosol] + Decanoyl-CoA (n-C10:0CoA) [cytosol] + H+ [cytosol] + Diphosphate [cytosol]. fatty-acid-CoA ligase (decanoate transport via vectoral Co-A coupling), encoded by EC55989_1978 or EC55989_1869.
- Decanoyl-CoA (n-C10:0CoA) + H2O -> CoA + Decanoate (n-C10:0) + H+ in the cytosol. fatty-acid-CoA thioesterase (decanoate) (EC 3.1.2.2), encoded by EC55989_0466.
- ATP [cytosol] + CoA [cytosol] + Dodecanoate (n-C12:0) [periplasm] + H+ [periplasm] -> AMP [cytosol] + Dodecanoyl-CoA (n-C12:0CoA) [cytosol] + H+ [cytosol] + Diphosphate [cytosol]. fatty-acid-CoA ligase (dodecanoate transport via vectoral Co-A coupling), encoded by EC55989_1869 or EC55989_1978.
- Dodecanoyl-CoA (n-C12:0CoA) + H2O -> CoA + Dodecanoate (n-C12:0) + H+ in the cytosol. fatty-acid-CoA thioesterase (dodecanoate) (EC 3.1.2.2), encoded by EC55989_0466.
- ATP [cytosol] + CoA [cytosol] + H+ [periplasm] + tetradecanoate (n-C14:0) [periplasm] -> AMP [cytosol] + H+ [cytosol] + Diphosphate [cytosol] + Tetradecanoyl-CoA (n-C14:0CoA) [cytosol]. fatty-acid-CoA ligase (tetradecanoate transport via vectoral Co-A coupling), encoded by EC55989_1869 or EC55989_1978.
- H2O + Tetradecanoyl-CoA (n-C14:0CoA) -> CoA + H+ + tetradecanoate (n-C14:0) in the cytosol. fatty-acid-CoA thioesterase (tetradecanoate) (EC 3.1.2.2), encoded by EC55989_0466.
- ATP [cytosol] + CoA [cytosol] + H+ [periplasm] + tetradecenoate (n-C14:1) [periplasm] -> AMP [cytosol] + H+ [cytosol] + Diphosphate [cytosol] + Tetradecenoyl-CoA (n-C14:1CoA) [cytosol]. fatty-acid-CoA ligase (tetradecenoate transport via vectoral Co-A coupling), encoded by EC55989_1869 or EC55989_1978.
- H2O + Tetradecenoyl-CoA (n-C14:1CoA) -> CoA + H+ + tetradecenoate (n-C14:1) in the cytosol. fatty-acid-CoA thioesterase (tetradecenoate), encoded by EC55989_0466.
- ATP [cytosol] + CoA [cytosol] + H+ [periplasm] + Hexadecanoate (n-C16:0) [periplasm] -> AMP [cytosol] + H+ [cytosol] + Palmitoyl-CoA (n-C16:0CoA) [cytosol] + Diphosphate [cytosol]. fatty-acid-CoA ligase (hexadecanoate transport via vectoral Co-A coupling), encoded by EC55989_1869 or EC55989_1978.
- H2O + Palmitoyl-CoA (n-C16:0CoA) -> CoA + H+ + Hexadecanoate (n-C16:0) in the cytosol. fatty-acid-CoA thioesterase (hexadecanoate) (EC 3.1.2.2, 3.1.2.22), encoded by EC55989_0466.
- ATP [cytosol] + CoA [cytosol] + H+ [periplasm] + Hexadecenoate (n-C16:1) [periplasm] -> AMP [cytosol] + H+ [cytosol] + Hexadecenoyl-CoA (n-C16:1CoA) [cytosol] + Diphosphate [cytosol]. fatty-acid-CoA ligase (hexadecenoate transport via vectoral Co-A coupling), encoded by EC55989_1978 or EC55989_1869.
- H2O + Hexadecenoyl-CoA (n-C16:1CoA) -> CoA + H+ + Hexadecenoate (n-C16:1) in the cytosol. fatty-acid-CoA thioesterase (hexadecenoate), encoded by EC55989_0466.
- ATP [cytosol] + CoA [cytosol] + H+ [periplasm] + octadecanoate (n-C18:0) [periplasm] -> AMP [cytosol] + H+ [cytosol] + Diphosphate [cytosol] + Stearoyl-CoA (n-C18:0CoA) [cytosol]. fatty-acid-CoA ligase (octadecanoate transport via vectoral Co-A coupling), encoded by EC55989_1869 or EC55989_1978.
- H2O + Stearoyl-CoA (n-C18:0CoA) -> CoA + H+ + octadecanoate (n-C18:0) in the cytosol. fatty-acid-CoA thioesterase (octadecanoate) (EC 3.1.2.2), encoded by EC55989_0466.
- ATP [cytosol] + CoA [cytosol] + H+ [periplasm] + octadecenoate (n-C18:1) [periplasm] -> AMP [cytosol] + H+ [cytosol] + Octadecenoyl-CoA (n-C18:1CoA) [cytosol] + Diphosphate [cytosol]. fatty-acid-CoA ligase (octadecenoate transport via vectoral Co-A coupling), encoded by EC55989_1978 or EC55989_1869.
- H2O + Octadecenoyl-CoA (n-C18:1CoA) -> CoA + H+ + octadecenoate (n-C18:1) in the cytosol. fatty-acid-CoA thioesterase (octadecenoate), encoded by EC55989_0466.
- ATP [cytosol] + CoA [cytosol] + H+ [periplasm] + Hexanoate (n-C6:0) [periplasm] -> AMP [cytosol] + H+ [cytosol] + Hexanoyl-CoA (n-C6:0CoA) [cytosol] + Diphosphate [cytosol]. fatty-acid-CoA ligase (hexanoate transport via vectoral Co-A coupling), encoded by EC55989_1978 or EC55989_1869.
- H2O + Hexanoyl-CoA (n-C6:0CoA) -> CoA + H+ + Hexanoate (n-C6:0) in the cytosol. fatty-acid-CoA thioesterase (hexanoate), encoded by EC55989_0466.
- ATP [cytosol] + CoA [cytosol] + H+ [periplasm] + octanoate (n-C8:0) [periplasm] -> AMP [cytosol] + H+ [cytosol] + Octanoyl-CoA (n-C8:0CoA) [cytosol] + Diphosphate [cytosol]. fatty-acid-CoA ligase (octanoate transport via vectoral Co-A coupling), encoded by EC55989_1978 or EC55989_1869.
- H2O + Octanoyl-CoA (n-C8:0CoA) -> CoA + H+ + octanoate (n-C8:0) in the cytosol. fatty-acid-CoA thioesterase (octanoate), encoded by EC55989_0466.
- Acetyl-CoA + D-Glucosamine 1-phosphate -> N-Acetyl-D-glucosamine 1-phosphate + CoA + H+ in the cytosol. glucosamine-1-phosphate N-acetyltransferase (EC 2.3.1.157, 2.3.1.4), encoded by EC55989_4205.
- N-Acetyl-D-glucosamine 1-phosphate + H+ + UTP -> Diphosphate + UDP-N-acetyl-D-glucosamine in the cytosol. UDP-N-acetylglucosamine diphosphorylase (EC 2.7.7.23), encoded by EC55989_4205.
- UDP-N-acetyl-D-glucosamine + Undecaprenyl phosphate -> UMP + Undecaprenyl diphospho N-acetyl-glucosamine in the cytosol. UDP-N-acetylglucosamine:undecaprenylphosphate N-acetylglucosamine -1-phosphate transferase, encoded by EC55989_4256.
- UDP-N-acetyl-D-mannosaminouronate + Undecaprenyl diphospho N-acetyl-glucosamine -> H+ + UDP + Undecaprenyl-diphospho-N-acetylglucosamine-N-acetylmannosaminuronate in the cytosol. UDP-N-acetyl-D-mannosaminuronic acid transferase (EC 2.4.1.180), encoded by EC55989_4267.
- dTDP-4-acetamido-4,6-dideoxy-D-galactose + Undecaprenyl-diphospho-N-acetylglucosamine-N-acetylmannosaminuronate -> dTDP + H+ + Undecaprenyl-diphospho N-acetylglucosamine-N-acetylmannosaminuronate-N-acetamido-4,6-dideoxy-D-galactose in the cytosol. dTDP-N-4-acetamido-4,6-dideoxy-D-galactose transferase (EC 2.4.1.325), encoded by EC55989_4265.
- UDP-N-acetyl-D-glucosamine <-> UDP-N-acetyl-D-mannosamine in the cytosol. UDP-N-acetylglucosamine 2-epimerase (EC 5.1.3.14), encoded by EC55989_4258.
- H2O + 2 NAD+ + UDP-N-acetyl-D-mannosamine -> 3 H+ + 2 NADH + UDP-N-acetyl-D-mannosaminouronate in the cytosol. UDP-N-acetyl-D-mannosamine oxidoreductase (EC 1.1.1.336), encoded by EC55989_4259.
- Phosphoenolpyruvate + UDP-N-acetyl-D-glucosamine -> Phosphate + UDP-N-acetyl-3-O-(1-carboxyvinyl)-D-glucosamine in the cytosol. UDP-N-acetylglucosamine 1-carboxyvinyltransferase (EC 2.5.1.7), encoded by EC55989_3607.
- H+ + NADPH + UDP-N-acetyl-3-O-(1-carboxyvinyl)-D-glucosamine -> NADP+ + UDP-N-acetylmuramate in the cytosol. UDP-N-acetylenolpyruvoylglucosamine reductase (EC 1.3.1.98), encoded by EC55989_4458.
- L-Alanine + ATP + UDP-N-acetylmuramate -> ADP + H+ + Phosphate + UDP-N-acetylmuramoyl-L-alanine in the cytosol. UDP-N-acetylmuramoyl-L-alanine synthetase (EC 6.3.2.8), encoded by EC55989_0087.
- ATP + D-Glutamate + UDP-N-acetylmuramoyl-L-alanine -> ADP + H+ + Phosphate + UDP-N-acetylmuramoyl-L-alanyl-D-glutamate in the cytosol. UDP-N-acetylmuramoyl-L-alanyl-D-glutamate synthetase (EC 6.3.2.9), encoded by EC55989_0084.
- meso-2,6-Diaminoheptanedioate + ATP + UDP-N-acetylmuramoyl-L-alanyl-D-glutamate -> ADP + H+ + Phosphate + UDP-N-acetylmuramoyl-L-alanyl-D-gamma-glutamyl-meso-2,6-diaminopimelate in the cytosol. UDP-N-acetylmuramoyl-L-alanyl-D-glutamyl-meso-2,6-diaminopimelate synthetase (EC 6.3.2.13), encoded by EC55989_0081.
- dTTP + D-Glucose 1-phosphate + H+ -> dTDPglucose + Diphosphate in the cytosol. glucose-1-phosphate thymidylyltransferase (EC 2.7.7.24), encoded by EC55989_4261.
- dTDPglucose -> dTDP-4-dehydro-6-deoxy-D-glucose + H2O in the cytosol. dTDPglucose 4,6-dehydratase (EC 4.2.1.46), encoded by EC55989_4260.
- dTDP-4-dehydro-6-deoxy-D-glucose + L-Glutamate -> 2-Oxoglutarate + dTDP-4-amino-4,6-dideoxy-D-galactose in the cytosol. dTDP-4-amino-4,6-dideoxy-D-glucose transaminase (EC 2.6.1.59), encoded by EC55989_4263.
- Acetyl-CoA + dTDP-4-amino-4,6-dideoxy-D-galactose -> CoA + dTDP-4-acetamido-4,6-dideoxy-D-galactose + H+ in the cytosol. dTDP-4-amino-4,6-dideoxy-D-glucose acetyltransferase (EC 2.3.1.210), encoded by EC55989_4262.
- D-Glucose 1-phosphate + H+ + UTP -> Diphosphate + UDPglucose in the cytosol. UTP-glucose-1-phosphate uridylyltransferase (irreversible) (EC 2.7.7.64, 2.7.7.9), encoded by EC55989_1331.
- H2O + 2 NAD+ + UDPglucose -> 3 H+ + 2 NADH + UDP-D-glucuronate in the cytosol. UDPglucose 6-dehydrogenase (EC 1.1.1.22), encoded by EC55989_2287.
- D-Fructose 6-phosphate + L-Glutamine -> D-Glucosamine 6-phosphate + L-Glutamate in the cytosol. glutamine-fructose-6-phosphate transaminase (EC 2.6.1.16), encoded by EC55989_4204.
- D-Glucosamine 1-phosphate <-> D-Glucosamine 6-phosphate in the cytosol. phosphoglucosamine mutase (EC 5.4.2.10), encoded by EC55989_3594.
- D-Glutamate <-> L-Glutamate in the cytosol. glutamate racemase (EC 5.1.1.3), encoded by EC55989_4452.
- H2O + 1D-myo-Inositol 1-phosphate -> myo-Inositol + Phosphate in the cytosol. myo-inositol 1-phosphatase (EC 3.1.3.25), encoded by EC55989_2818.
- H2O + Undecaprenyl diphosphate -> H+ + Phosphate + Undecaprenyl phosphate in the cytosol. undecaprenyl-diphosphatase, encoded by EC55989_0886 or EC55989_1439 or EC55989_3472.
- Undecaprenyl phosphate + uridine 5''-diphospho-{beta}-4-deoxy-4-amino-L-arabinose -> undecaprenyl phosphate-4-amino-4-deoxy-L-arabinose + UDP in the cytosol. Undecaprenyl phosphate 4-amino-4-deoxy L-arabinose synthase, encoded by EC55989_2500.
- H2O + Undecaprenyl diphosphate -> H+ + Phosphate + Undecaprenyl phosphate in the periplasm. undecaprenyl-diphosphatase (periplasm), encoded by EC55989_1439 or EC55989_3472 or EC55989_0886.
- GDP-4-dehydro-6-deoxy-D-mannose -> GDP-4-oxo-L-fucose in the cytosol. GDP-4-dehydro-6-deoxy-D-mannose epimerase (EC 5), encoded by EC55989_2308.
- GDP-4-oxo-L-fucose + H+ + NADPH -> GDP-L-fucose + NADP+ in the cytosol. GDP-4-oxo-L-fucose reductase (EC 1.1.1.271), encoded by EC55989_2308.
- GDP-D-mannose + H2O -> GDP + H+ + D-Mannose in the cytosol. GDP-mannose mannosyl hydrolase, encoded by EC55989_2307.
- GDP-D-mannose + H2O -> GMP + 2 H+ + D-Mannose 1-phosphate in the cytosol. GDP-mannose phyrophosphatase (EC 3.6.1.-, 3.6.1.21), encoded by EC55989_2747.
- GDP + H+ + D-Mannose 1-phosphate -> GDP-D-mannose + Phosphate in the cytosol. mannose-1-phosphate guanylyltransferase (GDP) (EC 2.7.7.22), encoded by EC55989_2305.
- GDP-D-mannose -> GDP-4-dehydro-6-deoxy-D-mannose + H2O in the cytosol. GDP-D-mannose dehydratase (EC 4.2.1.47), encoded by EC55989_2309.